Valine, leucine and isoleucine degradation in Lactiplantibacillus plantarum
Subsystem of Lactobacillus plantarum strain RI-162 (Tjmoutinho/Lactobacillus), a genome-scale metabolic model of Lactiplantibacillus plantarum. It holds 3 reactions and 1 gene.
The model file names no subsystems; reactions are grouped by the subsystem or pathway that their identifiers have in BiGG, VMH, KEGG or MetaCyc, so a group may be only a fragment of its pathway.

1. L-Isoleucine:2-oxoglutarate aminotransferase (rxn01575_c), EC 2.6.1.42
   2-Oxoglutarate + L-Isoleucine ⇌ L-Glutamate + 3MOP  (cytosol)
   Genes: 1590_._356_._peg_._2227

2. L-Valine:2-oxoglutarate aminotransferase (rxn00903_c), EC 2.6.1.42, 2.6.1.6
   2-Oxoglutarate + L-Valine ⇌ L-Glutamate + 3-Methyl-2-oxobutanoate  (cytosol)
   Genes: 1590_._356_._peg_._2227

3. L-Leucine:2-oxoglutarate aminotransferase (rxn00806_c), EC 2.6.1.42, 2.6.1.6, 2.6.1.67
   2-Oxoglutarate + L-Leucine ⇌ L-Glutamate + 4MOP  (cytosol)
   Genes: 1590_._356_._peg_._2227